Ascorbate and aldarate metabolism in Escherichia coli DEC2C
Subsystem of AGORA2 Escherichia coli DEC2C, a genome-scale metabolic model of Escherichia coli DEC2C, version 2.01. It holds 8 reactions and 12 genes.

- 2-Dehydro-3-deoxy-L-pentonate → 2,5-Dioxopentanoate + Water in the cytosol. 2-Dehydro-3-deoxy-L-arabinonate hydro-lyase (EC 4.2.1.43), encoded by WP_024168705.1 or BF07_RS13490 or WP_000048190.1 or BF07_RS13420.
- L-ascorbate-6-phosphate + Water → 3-keto-L-gulonate-6-phosphate + proton in the cytosol. L-ascorbate 6-phosphate lactonase (EC 3.1.1.-), encoded by BF07_RS01675.
- D-Galactarate → 5-Dehydro-4-deoxy-D-glucarate + Water in the cytosol. galactarate dehydratase (EC 4.2.1.42), encoded by BF07_RS07705 or (WP_001226620.1 or BF07_RS04365).
- 5-Dehydro-4-deoxy-D-glucarate → 2-Hydroxy-3-oxopropanoate + Pyruvate in the cytosol. 5-dehydro-4-deoxyglucarate aldolase (EC 4.1.2.20), encoded by BF07_RS07715.
- 2-Hydroxy-3-oxopropanoate + Pyruvate ⇌ 2-Dehydro-3-deoxy-D-glucarate in the cytosol. 2-dehydro-3-deoxyglucarate aldolase (EC 4.1.2.20), encoded by BF07_RS07715.
- D-glucarate(2-) → 5-Dehydro-4-deoxy-D-glucarate + Water in the cytosol. glucarate dehydratase (EC 4.2.1.40), encoded by WP_000098244.1 or BF07_RS09785.
- D-glucarate(2-) → 2-Dehydro-3-deoxy-D-glucarate + Water in the cytosol. D-glucarate hydro-lyase (EC 4.2.1.40), encoded by BF07_RS09785 or WP_000098244.1.
- L-gulono-1,4-lactone + Water ⇌ L-gulonate + proton in the cytosol. L-Gulono-1,4-lactone lactonohydrolase, encoded by WP_000635534.1.